Pathway: Metabolic pathways - Shewanella halotolerans (part 1 of 8)
KEGG pathway shao01100
Organism: Shewanella halotolerans (Prokaryotes > Bacteria > other Gammaproteobacteria > Shewanella)
Genes are placed on KEGG's reference pathway by orthology. The organism may not use every step.
Only part of this genome's gene assignments is listed here.
Class: Pathway map

Fatty acid biosynthesis, elongation (module M00083, complete in this genome):
1. Acetyl-[acyl-carrier protein] + Malonyl-[acyl-carrier protein] <=> Acetoacetyl-[acp]. Acetyl-[acyl-carrier protein] + Malonyl-[acyl-carrier protein] <=> Acetoacetyl-[acp] + CO2 + Acyl-carrier protein (R04355, EC 2.3.1.179, 2.3.1.41). Catalysed by 3-oxoacyl-[acyl-carrier-protein] synthase I: fabB (K0H81_07590), K0H81_18415; 3-oxoacyl-[acyl-carrier-protein] synthase II: fabF (K0H81_11825), K0H81_18430.
2. Acetoacetyl-[acp] <=> (3R)-3-Hydroxybutanoyl-[acyl-carrier protein]. (3R)-3-Hydroxybutanoyl-[acyl-carrier protein] + NADP+ <=> Acetoacetyl-[acp] + NADPH + H+ (R04533, EC 1.1.1.100). Catalysed by 3-oxoacyl-[acyl-carrier protein] reductase: K0H81_11480, fabG (K0H81_11835), K0H81_18425.
3. (3R)-3-Hydroxybutanoyl-[acyl-carrier protein] <=> But-2-enoyl-[acyl-carrier protein]. (3R)-3-Hydroxybutanoyl-[acyl-carrier protein] <=> But-2-enoyl-[acyl-carrier protein] + H2O (R04428, EC 4.2.1.59). Catalysed by 3-hydroxyacyl-[acyl-carrier protein] dehydratase / trans-2-decenoyl-[acyl-carrier protein] isomerase: fabA (K0H81_10680); 3-hydroxyacyl-[acyl-carrier-protein] dehydratase: fabZ (K0H81_06505).
4. But-2-enoyl-[acyl-carrier protein] <=> Butyryl-[acp]. Butyryl-[acp] + NAD+ <=> But-2-enoyl-[acyl-carrier protein] + NADH + H+ (R04429, EC 1.3.1.9). Catalysed by enoyl-[acyl-carrier protein] reductase / trans-2-enoyl-CoA reductase (NAD+): K0H81_07125.
5. Butyryl-[acp] + Malonyl-[acyl-carrier protein] <=> 3-Oxohexanoyl-[acp]. Butyryl-[acp] + Malonyl-[acyl-carrier protein] <=> 3-Oxohexanoyl-[acp] + CO2 + Acyl-carrier protein (R04952, EC 2.3.1.179, 2.3.1.41). Catalysed by 3-oxoacyl-[acyl-carrier-protein] synthase I: fabB, K0H81_18415; 3-oxoacyl-[acyl-carrier-protein] synthase II: fabF, K0H81_18430.
6. 3-Oxohexanoyl-[acp] <=> (3R)-3-Hydroxyhexanoyl-[acyl-carrier protein]. (3R)-3-Hydroxyhexanoyl-[acyl-carrier protein] + NADP+ <=> 3-Oxohexanoyl-[acp] + NADPH + H+ (R04953, EC 1.1.1.100). Catalysed by 3-oxoacyl-[acyl-carrier protein] reductase: K0H81_11480, fabG, K0H81_18425.
7. (3R)-3-Hydroxyhexanoyl-[acyl-carrier protein] <=> trans-Hex-2-enoyl-[acp]. (3R)-3-Hydroxyhexanoyl-[acyl-carrier protein] <=> trans-Hex-2-enoyl-[acp] + H2O (R04954, EC 4.2.1.59). Catalysed by 3-hydroxyacyl-[acyl-carrier protein] dehydratase / trans-2-decenoyl-[acyl-carrier protein] isomerase: fabA; 3-hydroxyacyl-[acyl-carrier-protein] dehydratase: fabZ.
8. trans-Hex-2-enoyl-[acp] <=> Hexanoyl-[acp]. Hexanoyl-[acp] + NAD+ <=> trans-Hex-2-enoyl-[acp] + NADH + H+ (R04955, EC 1.3.1.9). Catalysed by enoyl-[acyl-carrier protein] reductase / trans-2-enoyl-CoA reductase (NAD+): K0H81_07125.
9. Hexanoyl-[acp] + Malonyl-[acyl-carrier protein] <=> 3-Oxooctanoyl-[acp]. Hexanoyl-[acp] + Malonyl-[acyl-carrier protein] <=> 3-Oxooctanoyl-[acp] + CO2 + Acyl-carrier protein (R04957, EC 2.3.1.179, 2.3.1.41). Catalysed by 3-oxoacyl-[acyl-carrier-protein] synthase I: fabB, K0H81_18415; 3-oxoacyl-[acyl-carrier-protein] synthase II: fabF, K0H81_18430.
10. 3-Oxooctanoyl-[acp] <=> (3R)-3-Hydroxyoctanoyl-[acyl-carrier protein]. (3R)-3-Hydroxyoctanoyl-[acyl-carrier protein] + NADP+ <=> 3-Oxooctanoyl-[acp] + NADPH + H+ (R04536, EC 1.1.1.100). Catalysed by 3-oxoacyl-[acyl-carrier protein] reductase: K0H81_11480, fabG, K0H81_18425.
11. (3R)-3-Hydroxyoctanoyl-[acyl-carrier protein] <=> trans-Oct-2-enoyl-[acp]. (3R)-3-Hydroxyoctanoyl-[acyl-carrier protein] <=> trans-Oct-2-enoyl-[acp] + H2O (R04537, EC 4.2.1.59). Catalysed by 3-hydroxyacyl-[acyl-carrier protein] dehydratase / trans-2-decenoyl-[acyl-carrier protein] isomerase: fabA; 3-hydroxyacyl-[acyl-carrier-protein] dehydratase: fabZ.
12. trans-Oct-2-enoyl-[acp] <=> Octanoyl-[acp]. Octanoyl-[acp] + NAD+ <=> trans-Oct-2-enoyl-[acp] + NADH + H+ (R04958, EC 1.3.1.9). Catalysed by enoyl-[acyl-carrier protein] reductase / trans-2-enoyl-CoA reductase (NAD+): K0H81_07125.
13. Octanoyl-[acp] + Malonyl-[acyl-carrier protein] <=> 3-Oxodecanoyl-[acp]. Octanoyl-[acp] + Malonyl-[acyl-carrier protein] <=> 3-Oxodecanoyl-[acp] + CO2 + Acyl-carrier protein (R04960, EC 2.3.1.179, 2.3.1.41). Catalysed by 3-oxoacyl-[acyl-carrier-protein] synthase I: fabB, K0H81_18415; 3-oxoacyl-[acyl-carrier-protein] synthase II: fabF, K0H81_18430.
14. 3-Oxodecanoyl-[acp] <=> (3R)-3-Hydroxydecanoyl-[acyl-carrier protein]. (3R)-3-Hydroxydecanoyl-[acyl-carrier protein] + NADP+ <=> 3-Oxodecanoyl-[acp] + NADPH (R04534, EC 1.1.1.100). Catalysed by 3-oxoacyl-[acyl-carrier protein] reductase: K0H81_11480, fabG, K0H81_18425.
15. (3R)-3-Hydroxydecanoyl-[acyl-carrier protein] <=> trans-Dec-2-enoyl-[acp]. (3R)-3-Hydroxydecanoyl-[acyl-carrier protein] <=> trans-Dec-2-enoyl-[acp] + H2O (R04535, EC 4.2.1.59). Catalysed by 3-hydroxyacyl-[acyl-carrier protein] dehydratase / trans-2-decenoyl-[acyl-carrier protein] isomerase: fabA; 3-hydroxyacyl-[acyl-carrier-protein] dehydratase: fabZ.
16. trans-Dec-2-enoyl-[acp] <=> Decanoyl-[acp]. Decanoyl-[acp] + NAD+ <=> trans-Dec-2-enoyl-[acp] + NADH + H+ (R04961, EC 1.3.1.9). Catalysed by enoyl-[acyl-carrier protein] reductase / trans-2-enoyl-CoA reductase (NAD+): K0H81_07125.
17. Decanoyl-[acp] + Malonyl-[acyl-carrier protein] <=> 3-Oxododecanoyl-[acp]. Decanoyl-[acp] + Malonyl-[acyl-carrier protein] <=> 3-Oxododecanoyl-[acp] + CO2 + Acyl-carrier protein (R04963, EC 2.3.1.179, 2.3.1.41). Catalysed by 3-oxoacyl-[acyl-carrier-protein] synthase I: fabB, K0H81_18415; 3-oxoacyl-[acyl-carrier-protein] synthase II: fabF, K0H81_18430.
18. 3-Oxododecanoyl-[acp] <=> (3R)-3-Hydroxydodecanoyl-[acyl-carrier protein]. (3R)-3-Hydroxydodecanoyl-[acyl-carrier protein] + NADP+ <=> 3-Oxododecanoyl-[acp] + NADPH + H+ (R04964, EC 1.1.1.100). Catalysed by 3-oxoacyl-[acyl-carrier protein] reductase: K0H81_11480, fabG, K0H81_18425.
19. (3R)-3-Hydroxydodecanoyl-[acyl-carrier protein] <=> trans-Dodec-2-enoyl-[acp]. (3R)-3-Hydroxydodecanoyl-[acyl-carrier protein] <=> trans-Dodec-2-enoyl-[acp] + H2O (R04965, EC 4.2.1.59). Catalysed by 3-hydroxyacyl-[acyl-carrier protein] dehydratase / trans-2-decenoyl-[acyl-carrier protein] isomerase: fabA; 3-hydroxyacyl-[acyl-carrier-protein] dehydratase: fabZ.
20. trans-Dodec-2-enoyl-[acp] <=> Dodecanoyl-[acyl-carrier protein]. Dodecanoyl-[acyl-carrier protein] + NAD+ <=> trans-Dodec-2-enoyl-[acp] + NADH + H+ (R04724, EC 1.3.1.9). Catalysed by enoyl-[acyl-carrier protein] reductase / trans-2-enoyl-CoA reductase (NAD+): K0H81_07125.
21. Dodecanoyl-[acyl-carrier protein] + Malonyl-[acyl-carrier protein] <=> 3-Oxotetradecanoyl-[acp]. Dodecanoyl-[acyl-carrier protein] + Malonyl-[acyl-carrier protein] <=> 3-Oxotetradecanoyl-[acp] + CO2 + Acyl-carrier protein (R04726, EC 2.3.1.179, 2.3.1.41). Catalysed by 3-oxoacyl-[acyl-carrier-protein] synthase I: fabB, K0H81_18415; 3-oxoacyl-[acyl-carrier-protein] synthase II: fabF, K0H81_18430.
22. 3-Oxotetradecanoyl-[acp] <=> (3R)-3-Hydroxytetradecanoyl-[acyl-carrier protein]. (3R)-3-Hydroxytetradecanoyl-[acyl-carrier protein] + NADP+ <=> 3-Oxotetradecanoyl-[acp] + NADPH + H+ (R04566, EC 1.1.1.100). Catalysed by 3-oxoacyl-[acyl-carrier protein] reductase: K0H81_11480, fabG, K0H81_18425.
23. (3R)-3-Hydroxytetradecanoyl-[acyl-carrier protein] <=> trans-Tetradec-2-enoyl-[acp]. (3R)-3-Hydroxytetradecanoyl-[acyl-carrier protein] <=> trans-Tetradec-2-enoyl-[acp] + H2O (R04568, EC 4.2.1.59). Catalysed by 3-hydroxyacyl-[acyl-carrier protein] dehydratase / trans-2-decenoyl-[acyl-carrier protein] isomerase: fabA; 3-hydroxyacyl-[acyl-carrier-protein] dehydratase: fabZ.
24. trans-Tetradec-2-enoyl-[acp] <=> Tetradecanoyl-[acp]. Tetradecanoyl-[acp] + NAD+ <=> trans-Tetradec-2-enoyl-[acp] + NADH + H+ (R04966, EC 1.3.1.9). Catalysed by enoyl-[acyl-carrier protein] reductase / trans-2-enoyl-CoA reductase (NAD+): K0H81_07125.
25. Tetradecanoyl-[acp] + Malonyl-[acyl-carrier protein] <=> 3-Oxohexadecanoyl-[acp]. Tetradecanoyl-[acp] + Malonyl-[acyl-carrier protein] <=> 3-Oxohexadecanoyl-[acp] + CO2 + Acyl-carrier protein (R04968, EC 2.3.1.179, 2.3.1.41). Catalysed by 3-oxoacyl-[acyl-carrier-protein] synthase I: fabB, K0H81_18415; 3-oxoacyl-[acyl-carrier-protein] synthase II: fabF, K0H81_18430.
26. 3-Oxohexadecanoyl-[acp] <=> (3R)-3-Hydroxypalmitoyl-[acyl-carrier protein]. (3R)-3-Hydroxypalmitoyl-[acyl-carrier protein] + NADP+ <=> 3-Oxohexadecanoyl-[acp] + NADPH + H+ (R04543, EC 1.1.1.100). Catalysed by 3-oxoacyl-[acyl-carrier protein] reductase: K0H81_11480, fabG, K0H81_18425.
27. (3R)-3-Hydroxypalmitoyl-[acyl-carrier protein] <=> trans-Hexadec-2-enoyl-[acp]. (3R)-3-Hydroxypalmitoyl-[acyl-carrier protein] <=> trans-Hexadec-2-enoyl-[acp] + H2O (R04544, EC 4.2.1.59). Catalysed by 3-hydroxyacyl-[acyl-carrier protein] dehydratase / trans-2-decenoyl-[acyl-carrier protein] isomerase: fabA; 3-hydroxyacyl-[acyl-carrier-protein] dehydratase: fabZ.
28. trans-Hexadec-2-enoyl-[acp] <=> Hexadecanoyl-[acp]. Hexadecanoyl-[acp] + NAD+ <=> trans-Hexadec-2-enoyl-[acp] + NADH + H+ (R04969, EC 1.3.1.9). Catalysed by enoyl-[acyl-carrier protein] reductase / trans-2-enoyl-CoA reductase (NAD+): K0H81_07125.

beta-Oxidation (module M00087, complete in this genome):
1. Palmitoyl-CoA <=> trans-Hexadec-2-enoyl-CoA. Palmitoyl-CoA + FAD <=> trans-Hexadec-2-enoyl-CoA + FADH2 (R01279, EC 1.3.8.7). Catalysed by acyl-CoA dehydrogenase: K0H81_05335.
2. trans-Hexadec-2-enoyl-CoA <=> (S)-3-Hydroxyhexadecanoyl-CoA. (S)-3-Hydroxyhexadecanoyl-CoA <=> trans-Hexadec-2-enoyl-CoA + H2O (R04738, EC 4.2.1.17). Catalysed by 3-hydroxyacyl-CoA dehydrogenase / enoyl-CoA hydratase / 3-hydroxybutyryl-CoA epimerase: fadJ (K0H81_07520); 3-hydroxyacyl-CoA dehydrogenase / enoyl-CoA hydratase / 3-hydroxybutyryl-CoA epimerase / enoyl-CoA isomerase: fadB (K0H81_00090).
3. (S)-3-Hydroxyhexadecanoyl-CoA <=> 3-Oxopalmitoyl-CoA. (S)-3-Hydroxyhexadecanoyl-CoA + NAD+ <=> 3-Oxopalmitoyl-CoA + NADH + H+ (R04737, EC 1.1.1.35). Catalysed by 3-hydroxyacyl-CoA dehydrogenase / enoyl-CoA hydratase / 3-hydroxybutyryl-CoA epimerase: fadJ; 3-hydroxyacyl-CoA dehydrogenase / enoyl-CoA hydratase / 3-hydroxybutyryl-CoA epimerase / enoyl-CoA isomerase: fadB; 3-hydroxyacyl-CoA dehydrogenase: K0H81_05315.
4. 3-Oxopalmitoyl-CoA <=> Tetradecanoyl-CoA + Acetyl-CoA. Tetradecanoyl-CoA + Acetyl-CoA <=> CoA + 3-Oxopalmitoyl-CoA (R03991, EC 2.3.1.16). Catalysed by acetyl-CoA acyltransferase: fadA (K0H81_00085), fadI (K0H81_07515).
5. Tetradecanoyl-CoA <=> trans-Tetradec-2-enoyl-CoA. Tetradecanoyl-CoA + FAD <=> trans-Tetradec-2-enoyl-CoA + FADH2 (R03990, EC 1.3.8.7). Catalysed by acyl-CoA dehydrogenase: K0H81_05335.
6. trans-Tetradec-2-enoyl-CoA <=> (S)-3-Hydroxytetradecanoyl-CoA. (S)-3-Hydroxytetradecanoyl-CoA <=> trans-Tetradec-2-enoyl-CoA + H2O (R04740, EC 4.2.1.17). Catalysed by 3-hydroxyacyl-CoA dehydrogenase / enoyl-CoA hydratase / 3-hydroxybutyryl-CoA epimerase: fadJ; 3-hydroxyacyl-CoA dehydrogenase / enoyl-CoA hydratase / 3-hydroxybutyryl-CoA epimerase / enoyl-CoA isomerase: fadB.
7. (S)-3-Hydroxytetradecanoyl-CoA <=> 3-Oxotetradecanoyl-CoA. (S)-3-Hydroxytetradecanoyl-CoA + NAD+ <=> 3-Oxotetradecanoyl-CoA + NADH (R04739, EC 1.1.1.35). Catalysed by 3-hydroxyacyl-CoA dehydrogenase / enoyl-CoA hydratase / 3-hydroxybutyryl-CoA epimerase: fadJ; 3-hydroxyacyl-CoA dehydrogenase / enoyl-CoA hydratase / 3-hydroxybutyryl-CoA epimerase / enoyl-CoA isomerase: fadB; 3-hydroxyacyl-CoA dehydrogenase: K0H81_05315.
8. 3-Oxotetradecanoyl-CoA <=> Lauroyl-CoA + Acetyl-CoA. Lauroyl-CoA + Acetyl-CoA <=> CoA + 3-Oxotetradecanoyl-CoA (R03858, EC 2.3.1.16). Catalysed by acetyl-CoA acyltransferase: fadA, fadI.
9. Lauroyl-CoA <=> 2-trans-Dodecenoyl-CoA. Lauroyl-CoA + FAD <=> 2-trans-Dodecenoyl-CoA + FADH2 (R03857, EC 1.3.8.7). Catalysed by acyl-CoA dehydrogenase: K0H81_05335.
10. 2-trans-Dodecenoyl-CoA <=> (S)-3-Hydroxydodecanoyl-CoA. (S)-3-Hydroxydodecanoyl-CoA <=> 2-trans-Dodecenoyl-CoA + H2O (R04170, EC 4.2.1.17). Catalysed by 3-hydroxyacyl-CoA dehydrogenase / enoyl-CoA hydratase / 3-hydroxybutyryl-CoA epimerase: fadJ; 3-hydroxyacyl-CoA dehydrogenase / enoyl-CoA hydratase / 3-hydroxybutyryl-CoA epimerase / enoyl-CoA isomerase: fadB.
11. (S)-3-Hydroxydodecanoyl-CoA <=> 3-Oxododecanoyl-CoA. (S)-3-Hydroxydodecanoyl-CoA + NAD+ <=> 3-Oxododecanoyl-CoA + NADH + H+ (R04741, EC 1.1.1.35). Catalysed by 3-hydroxyacyl-CoA dehydrogenase / enoyl-CoA hydratase / 3-hydroxybutyryl-CoA epimerase: fadJ; 3-hydroxyacyl-CoA dehydrogenase / enoyl-CoA hydratase / 3-hydroxybutyryl-CoA epimerase / enoyl-CoA isomerase: fadB; 3-hydroxyacyl-CoA dehydrogenase: K0H81_05315.
12. 3-Oxododecanoyl-CoA <=> Decanoyl-CoA + Acetyl-CoA. Decanoyl-CoA + Acetyl-CoA <=> CoA + 3-Oxododecanoyl-CoA (R04742, EC 2.3.1.16). Catalysed by acetyl-CoA acyltransferase: fadA, fadI.
13. Decanoyl-CoA <=> trans-Dec-2-enoyl-CoA. Decanoyl-CoA + FAD <=> trans-Dec-2-enoyl-CoA + FADH2 (R04754, EC 1.3.8.7). Catalysed by acyl-CoA dehydrogenase: K0H81_05335.
14. trans-Dec-2-enoyl-CoA <=> (S)-Hydroxydecanoyl-CoA. (S)-Hydroxydecanoyl-CoA <=> trans-Dec-2-enoyl-CoA + H2O (R04744, EC 4.2.1.17). Catalysed by 3-hydroxyacyl-CoA dehydrogenase / enoyl-CoA hydratase / 3-hydroxybutyryl-CoA epimerase: fadJ; 3-hydroxyacyl-CoA dehydrogenase / enoyl-CoA hydratase / 3-hydroxybutyryl-CoA epimerase / enoyl-CoA isomerase: fadB.
15. (S)-Hydroxydecanoyl-CoA <=> 3-Oxodecanoyl-CoA. (S)-Hydroxydecanoyl-CoA + NAD+ <=> 3-Oxodecanoyl-CoA + NADH + H+ (R04743, EC 1.1.1.35). Catalysed by 3-hydroxyacyl-CoA dehydrogenase: K0H81_05315.
16. 3-Oxodecanoyl-CoA <=> Octanoyl-CoA + Acetyl-CoA. Octanoyl-CoA + Acetyl-CoA <=> CoA + 3-Oxodecanoyl-CoA (R03778, EC 2.3.1.16). Catalysed by acetyl-CoA acyltransferase: fadA, fadI.
17. Octanoyl-CoA <=> trans-Oct-2-enoyl-CoA. Octanoyl-CoA + FAD <=> trans-Oct-2-enoyl-CoA + FADH2 (R03777, EC 1.3.8.7). Catalysed by acyl-CoA dehydrogenase: K0H81_05335.
18. trans-Oct-2-enoyl-CoA <=> (S)-3-Hydroxyoctanoyl-CoA. (S)-3-Hydroxyoctanoyl-CoA <=> trans-Oct-2-enoyl-CoA + H2O (R04746, EC 4.2.1.17). Catalysed by 3-hydroxyacyl-CoA dehydrogenase / enoyl-CoA hydratase / 3-hydroxybutyryl-CoA epimerase: fadJ; 3-hydroxyacyl-CoA dehydrogenase / enoyl-CoA hydratase / 3-hydroxybutyryl-CoA epimerase / enoyl-CoA isomerase: fadB.
19. (S)-3-Hydroxyoctanoyl-CoA <=> 3-Oxooctanoyl-CoA. (S)-3-Hydroxyoctanoyl-CoA + NAD+ <=> 3-Oxooctanoyl-CoA + NADH + H+ (R04745, EC 1.1.1.35). Catalysed by 3-hydroxyacyl-CoA dehydrogenase / enoyl-CoA hydratase / 3-hydroxybutyryl-CoA epimerase: fadJ; 3-hydroxyacyl-CoA dehydrogenase / enoyl-CoA hydratase / 3-hydroxybutyryl-CoA epimerase / enoyl-CoA isomerase: fadB; 3-hydroxyacyl-CoA dehydrogenase: K0H81_05315.
20. 3-Oxooctanoyl-CoA <=> Hexanoyl-CoA + Acetyl-CoA. Hexanoyl-CoA + Acetyl-CoA <=> CoA + 3-Oxooctanoyl-CoA (R04747, EC 2.3.1.16). Catalysed by acetyl-CoA acyltransferase: fadA, fadI.
21. Hexanoyl-CoA <=> trans-Hex-2-enoyl-CoA. Hexanoyl-CoA + FAD <=> trans-Hex-2-enoyl-CoA + FADH2 (R04751, EC 1.3.8.7). Catalysed by acyl-CoA dehydrogenase: K0H81_05335.
22. trans-Hex-2-enoyl-CoA <=> (S)-Hydroxyhexanoyl-CoA. (S)-Hydroxyhexanoyl-CoA <=> trans-Hex-2-enoyl-CoA + H2O (R04749, EC 4.2.1.17). Catalysed by 3-hydroxyacyl-CoA dehydrogenase / enoyl-CoA hydratase / 3-hydroxybutyryl-CoA epimerase: fadJ; 3-hydroxyacyl-CoA dehydrogenase / enoyl-CoA hydratase / 3-hydroxybutyryl-CoA epimerase / enoyl-CoA isomerase: fadB.
23. (S)-Hydroxyhexanoyl-CoA <=> 3-Oxohexanoyl-CoA. (S)-Hydroxyhexanoyl-CoA + NAD+ <=> 3-Oxohexanoyl-CoA + NADH + H+ (R04748, EC 1.1.1.35). Catalysed by 3-hydroxyacyl-CoA dehydrogenase / enoyl-CoA hydratase / 3-hydroxybutyryl-CoA epimerase: fadJ; 3-hydroxyacyl-CoA dehydrogenase / enoyl-CoA hydratase / 3-hydroxybutyryl-CoA epimerase / enoyl-CoA isomerase: fadB; 3-hydroxyacyl-CoA dehydrogenase: K0H81_05315.
24. 3-Oxohexanoyl-CoA <=> Butanoyl-CoA + Acetyl-CoA. Acetyl-CoA + Butanoyl-CoA <=> CoA + 3-Oxohexanoyl-CoA (R01177, EC 2.3.1.16, 2.3.1.9). Catalysed by acetyl-CoA C-acetyltransferase: K0H81_05345, K0H81_11510; acetyl-CoA acyltransferase: fadA, fadI.
25. Butanoyl-CoA <=> Crotonoyl-CoA. Butanoyl-CoA + FAD <=> FADH2 + Crotonoyl-CoA (R01175, EC 1.3.8.7). Catalysed by acyl-CoA dehydrogenase: K0H81_05335.
26. Crotonoyl-CoA <=> (S)-3-Hydroxybutanoyl-CoA. (S)-3-Hydroxybutanoyl-CoA <=> Crotonoyl-CoA + H2O (R03026, EC 4.2.1.17). Catalysed by 3-hydroxyacyl-CoA dehydrogenase / enoyl-CoA hydratase / 3-hydroxybutyryl-CoA epimerase: fadJ; 3-hydroxyacyl-CoA dehydrogenase / enoyl-CoA hydratase / 3-hydroxybutyryl-CoA epimerase / enoyl-CoA isomerase: fadB.
27. (S)-3-Hydroxybutanoyl-CoA <=> Acetoacetyl-CoA. (S)-3-Hydroxybutanoyl-CoA + NAD+ <=> Acetoacetyl-CoA + NADH + H+ (R01975, EC 1.1.1.35). Catalysed by 3-hydroxyacyl-CoA dehydrogenase / enoyl-CoA hydratase / 3-hydroxybutyryl-CoA epimerase: fadJ; 3-hydroxyacyl-CoA dehydrogenase / enoyl-CoA hydratase / 3-hydroxybutyryl-CoA epimerase / enoyl-CoA isomerase: fadB; 3-hydroxyacyl-CoA dehydrogenase: K0H81_05315.
28. Acetoacetyl-CoA <=> Acetyl-CoA. 2 Acetyl-CoA <=> CoA + Acetoacetyl-CoA (R00238, EC 2.3.1.16, 2.3.1.9). Catalysed by acetyl-CoA C-acetyltransferase: K0H81_05345, K0H81_11510; acetyl-CoA acyltransferase: fadA, fadI.

Citrate cycle (TCA cycle, Krebs cycle) (module M00009, complete in this genome):
1. Acetyl-CoA + Oxaloacetate <=> Citrate. Citrate + CoA <=> Acetyl-CoA + H2O + Oxaloacetate (R00351, EC 2.3.3.1, 2.3.3.5). Catalysed by citrate synthase: K0H81_11595; 2-methylcitrate synthase: prpC (K0H81_10660).
2. Citrate <=> Isocitrate. Citrate <=> cis-Aconitate + H2O (R01325, EC 4.2.1.3). Catalysed by aconitate hydratase 2 / 2-methylisocitrate dehydratase: acnB (K0H81_17820). Then: Isocitrate <=> cis-Aconitate + H2O (R01900, EC 4.2.1.3). Catalysed by aconitate hydratase 2 / 2-methylisocitrate dehydratase: acnB. Alternatively: Citrate <=> Isocitrate (R01324, EC 4.2.1.3). Catalysed by aconitate hydratase 2 / 2-methylisocitrate dehydratase: acnB.
3. Isocitrate <=> 2-Oxoglutarate. Isocitrate + NADP+ <=> Oxalosuccinate + NADPH + H+ (R01899, EC 1.1.1.42). Catalysed by isocitrate dehydrogenase: K0H81_12035. Then: Oxalosuccinate <=> 2-Oxoglutarate + CO2 (R00268, EC 1.1.1.42). Catalysed by isocitrate dehydrogenase: K0H81_12035. Alternatively: Isocitrate + NADP+ <=> 2-Oxoglutarate + CO2 + NADPH + H+ (R00267, EC 1.1.1.42). Catalysed by isocitrate dehydrogenase: K0H81_12035. Alternatively: Isocitrate + NAD+ <=> 2-Oxoglutarate + CO2 + NADH + H+ (R00709, EC 1.1.1.41). Catalysed by isocitrate dehydrogenase (NAD+): K0H81_05885.
4. 2-Oxoglutarate + Enzyme N6-(lipoyl)lysine => [Dihydrolipoyllysine-residue succinyltransferase] S-succinyldihydrolipoyllysine. 2-Oxoglutarate + Thiamin diphosphate <=> 3-Carboxy-1-hydroxypropyl-ThPP + CO2 (R00621, EC 1.2.4.2). Catalysed by 2-oxoglutarate dehydrogenase E1 component: sucA (K0H81_11570). Then: 3-Carboxy-1-hydroxypropyl-ThPP + Enzyme N6-(lipoyl)lysine <=> [Dihydrolipoyllysine-residue succinyltransferase] S-succinyldihydrolipoyllysine + Thiamin diphosphate (R03316, EC 1.2.4.2). Catalysed by 2-oxoglutarate dehydrogenase E1 component: sucA. Alternatively: 2-Oxoglutarate + Enzyme N6-(lipoyl)lysine <=> [Dihydrolipoyllysine-residue succinyltransferase] S-succinyldihydrolipoyllysine + CO2 (R01700, EC 1.2.4.2). Catalysed by 2-oxoglutarate dehydrogenase E1 component: sucA.
5. [Dihydrolipoyllysine-residue succinyltransferase] S-succinyldihydrolipoyllysine => Succinyl-CoA + Enzyme N6-(dihydrolipoyl)lysine. Succinyl-CoA + Enzyme N6-(dihydrolipoyl)lysine <=> CoA + [Dihydrolipoyllysine-residue succinyltransferase] S-succinyldihydrolipoyllysine (R02570, EC 2.3.1.61). Catalysed by 2-oxoglutarate dehydrogenase E2 component (dihydrolipoamide succinyltransferase): odhB (K0H81_11565).
6. Enzyme N6-(dihydrolipoyl)lysine <=> Enzyme N6-(lipoyl)lysine. Enzyme N6-(dihydrolipoyl)lysine + NAD+ <=> Enzyme N6-(lipoyl)lysine + NADH + H+ (R07618, EC 1.8.1.4). Catalysed by dihydrolipoyl dehydrogenase: lpdA (K0H81_17845).
7. Succinyl-CoA <=> Succinate. ATP + Succinate + CoA <=> ADP + Orthophosphate + Succinyl-CoA (R00405, EC 6.2.1.5). Catalysed by succinyl-CoA synthetase alpha subunit: sucD (K0H81_11555); succinyl-CoA synthetase beta subunit: sucC (K0H81_11560).
8. Succinate <=> Fumarate. Quinone + Succinate <=> Hydroquinone + Fumarate (R02164, EC 1.3.5.1). Catalysed by succinate dehydrogenase flavoprotein subunit: K0H81_01745; succinate dehydrogenase flavoprotein subunit: sdhA (K0H81_11580); succinate dehydrogenase iron-sulfur subunit: K0H81_11575; succinate dehydrogenase cytochrome b subunit: sdhC (K0H81_11590); succinate dehydrogenase membrane anchor subunit: sdhD (K0H81_11585); succinate dehydrogenase iron-sulfur subunit: K0H81_01750; succinate dehydrogenase subunit C: K0H81_01735.
9. Fumarate <=> (S)-Malate. (S)-Malate <=> Fumarate + H2O (R01082, EC 4.2.1.2). Catalysed by fumarate hydratase, class I: K0H81_10215; fumarate hydratase, class II: K0H81_00330.
10. (S)-Malate <=> Oxaloacetate. (S)-Malate + NAD+ <=> Oxaloacetate + NADH + H+ (R00342, EC 1.1.1.37). Catalysed by malate dehydrogenase: mdh (K0H81_15740).

Tetrahydrofolate biosynthesis, GTP => THF (module M00126, complete in this genome):
1. GTP <=> Formamidopyrimidine nucleoside triphosphate. GTP + H2O <=> Formamidopyrimidine nucleoside triphosphate (R00428, EC 3.5.4.16). Catalysed by GTP cyclohydrolase IA: folE (K0H81_18175).
2. Formamidopyrimidine nucleoside triphosphate <=> 2,5-Diaminopyrimidine nucleoside triphosphate. Formamidopyrimidine nucleoside triphosphate + H2O <=> 2,5-Diaminopyrimidine nucleoside triphosphate + Formate (R05046, EC 3.5.4.16). Catalysed by GTP cyclohydrolase IA: folE.
3. 2,5-Diaminopyrimidine nucleoside triphosphate <=> 2,5-Diamino-6-(5'-triphosphoryl-3',4'-trihydroxy-2'-oxopentyl)-amino-4-oxopyrimidine (R05048, EC 3.5.4.16). Catalysed by GTP cyclohydrolase IA: folE.
4. 2,5-Diamino-6-(5'-triphosphoryl-3',4'-trihydroxy-2'-oxopentyl)-amino-4-oxopyrimidine <=> 7,8-Dihydroneopterin 3'-triphosphate. 7,8-Dihydroneopterin 3'-triphosphate + H2O <=> 2,5-Diamino-6-(5'-triphosphoryl-3',4'-trihydroxy-2'-oxopentyl)-amino-4-oxopyrimidine (R04639, EC 3.5.4.16). Catalysed by GTP cyclohydrolase IA: folE.
5. 7,8-Dihydroneopterin 3'-triphosphate <=> Dihydroneopterin phosphate. Reaction R04638.
6. Dihydroneopterin phosphate <=> 7,8-Dihydroneopterin. Reaction R04621.
  Alternative to steps 5-6: 7,8-Dihydroneopterin 3'-triphosphate <=> 7,8-Dihydroneopterin. 7,8-Dihydroneopterin 3'-triphosphate + 3 H2O <=> 7,8-Dihydroneopterin + 3 Orthophosphate (R04620, EC 3.1.3.1). Catalysed by alkaline phosphatase: K0H81_14285, K0H81_14290, K0H81_16825; alkaline phosphatase D: K0H81_15910.
7. 7,8-Dihydroneopterin <=> 6-(Hydroxymethyl)-7,8-dihydropterin. 7,8-Dihydroneopterin <=> Glycolaldehyde + 6-(Hydroxymethyl)-7,8-dihydropterin (R03504, EC 4.1.2.25). Catalysed by 7,8-dihydroneopterin aldolase/epimerase/oxygenase: folB (K0H81_15110).
8. 6-(Hydroxymethyl)-7,8-dihydropterin <=> 6-Hydroxymethyl-7,8-dihydropterin diphosphate. ATP + 6-(Hydroxymethyl)-7,8-dihydropterin <=> AMP + 6-Hydroxymethyl-7,8-dihydropterin diphosphate (R03503, EC 2.7.6.3). Catalysed by 2-amino-4-hydroxy-6-hydroxymethyldihydropteridine diphosphokinase: folK (K0H81_15105), folK (K0H81_16335).
9. From the product of step 7: 6-(Hydroxymethyl)-7,8-dihydropterin <=> Dihydropteroate. 6-(Hydroxymethyl)-7,8-dihydropterin + 4-Aminobenzoate <=> Dihydropteroate + H2O (R03066, EC 2.5.1.15). Catalysed by dihydropteroate synthase: folP (K0H81_05460).
10. From the product of step 8: 6-Hydroxymethyl-7,8-dihydropterin diphosphate <=> Dihydropteroate. 6-Hydroxymethyl-7,8-dihydropterin diphosphate + 4-Aminobenzoate <=> Diphosphate + Dihydropteroate (R03067, EC 2.5.1.15). Catalysed by dihydropteroate synthase: folP.
11. Dihydropteroate <=> Dihydrofolate. ATP + Dihydropteroate + L-Glutamate <=> ADP + Orthophosphate + Dihydrofolate (R02237, EC 6.3.2.12, 6.3.2.17). Catalysed by dihydrofolate synthase / folylpolyglutamate synthase: folC (K0H81_08160).
12. Dihydrofolate <=> Tetrahydrofolate. Tetrahydrofolate + NAD+ <=> Dihydrofolate + NADH + H+ (R00936, EC 1.5.1.3). Catalysed by dihydrofolate reductase: folA (K0H81_15705); dihydromonapterin reductase / dihydrofolate reductase: folM (K0H81_00230). Alternatively: Tetrahydrofolate + NADP+ <=> Dihydrofolate + NADPH + H+ (R00939, EC 1.5.1.3). Catalysed by dihydrofolate reductase: folA; dihydromonapterin reductase / dihydrofolate reductase: folM.

De novo purine biosynthesis, PRPP + glutamine => IMP (module M00048, complete in this genome):
1. 5-Phospho-alpha-D-ribose 1-diphosphate + L-Glutamine <=> 5-Phosphoribosylamine. 5-Phosphoribosylamine + Diphosphate + L-Glutamate <=> L-Glutamine + 5-Phospho-alpha-D-ribose 1-diphosphate + H2O (R01072, EC 2.4.2.14). Catalysed by amidophosphoribosyltransferase: purF (K0H81_08175).
2. 5-Phosphoribosylamine <=> 5'-Phosphoribosylglycinamide. ATP + 5-Phosphoribosylamine + Glycine <=> ADP + Orthophosphate + 5'-Phosphoribosylglycinamide (R04144, EC 6.3.4.13). Catalysed by phosphoribosylamine---glycine ligase: purD (K0H81_17765).
3. 5'-Phosphoribosylglycinamide <=> 5'-Phosphoribosyl-N-formylglycinamide. 10-Formyltetrahydrofolate + 5'-Phosphoribosylglycinamide <=> Tetrahydrofolate + 5'-Phosphoribosyl-N-formylglycinamide (R04325, EC 2.1.2.2). Catalysed by phosphoribosylglycinamide formyltransferase 1: purN (K0H81_12310). Alternatively: Formate + ATP + 5'-Phosphoribosylglycinamide <=> ADP + Orthophosphate + 5'-Phosphoribosyl-N-formylglycinamide (R06974, EC 6.3.1.21). Catalysed by phosphoribosylglycinamide formyltransferase 2: purT (K0H81_15630).
4. 5'-Phosphoribosyl-N-formylglycinamide <=> 2-(Formamido)-N1-(5'-phosphoribosyl)acetamidine. ATP + 5'-Phosphoribosyl-N-formylglycinamide + L-Glutamine + H2O <=> ADP + Orthophosphate + 2-(Formamido)-N1-(5'-phosphoribosyl)acetamidine + L-Glutamate (R04463, EC 6.3.5.3). Catalysed by phosphoribosylformylglycinamidine synthase: purL (K0H81_13540).
5. 2-(Formamido)-N1-(5'-phosphoribosyl)acetamidine <=> Aminoimidazole ribotide. ATP + 2-(Formamido)-N1-(5'-phosphoribosyl)acetamidine <=> ADP + Orthophosphate + Aminoimidazole ribotide (R04208, EC 6.3.3.1). Catalysed by phosphoribosylformylglycinamidine cyclo-ligase: purM (K0H81_12305).
6. Aminoimidazole ribotide <=> 5-Carboxyamino-1-(5-phospho-D-ribosyl)imidazole. ATP + Aminoimidazole ribotide + HCO3- <=> ADP + Orthophosphate + 5-Carboxyamino-1-(5-phospho-D-ribosyl)imidazole (R07404, EC 6.3.4.18). Catalysed by 5-(carboxyamino)imidazole ribonucleotide synthase: K0H81_13780.
7. 5-Carboxyamino-1-(5-phospho-D-ribosyl)imidazole <=> 1-(5-Phospho-D-ribosyl)-5-amino-4-imidazolecarboxylate (R07405, EC 5.4.99.18). Catalysed by 5-(carboxyamino)imidazole ribonucleotide mutase: purE (K0H81_13785), purE (K0H81_13875).
8. 1-(5-Phospho-D-ribosyl)-5-amino-4-imidazolecarboxylate <=> 1-(5'-Phosphoribosyl)-5-amino-4-(N-succinocarboxamide)-imidazole. ATP + 1-(5-Phospho-D-ribosyl)-5-amino-4-imidazolecarboxylate + L-Aspartate <=> ADP + Orthophosphate + 1-(5'-Phosphoribosyl)-5-amino-4-(N-succinocarboxamide)-imidazole (R04591, EC 6.3.2.6). Catalysed by phosphoribosylaminoimidazole-succinocarboxamide synthase: K0H81_08600.
9. 1-(5'-Phosphoribosyl)-5-amino-4-(N-succinocarboxamide)-imidazole <=> 1-(5'-Phosphoribosyl)-5-amino-4-imidazolecarboxamide. 1-(5'-Phosphoribosyl)-5-amino-4-(N-succinocarboxamide)-imidazole <=> Fumarate + 1-(5'-Phosphoribosyl)-5-amino-4-imidazolecarboxamide (R04559, EC 4.3.2.2). Catalysed by adenylosuccinate lyase: purB (K0H81_12060).
10. 1-(5'-Phosphoribosyl)-5-amino-4-imidazolecarboxamide <=> 1-(5'-Phosphoribosyl)-5-formamido-4-imidazolecarboxamide. 10-Formyltetrahydrofolate + 1-(5'-Phosphoribosyl)-5-amino-4-imidazolecarboxamide <=> Tetrahydrofolate + 1-(5'-Phosphoribosyl)-5-formamido-4-imidazolecarboxamide (R04560, EC 2.1.2.3). Catalysed by phosphoribosylaminoimidazolecarboxamide formyltransferase / IMP cyclohydrolase: purH (K0H81_17760).
11. 1-(5'-Phosphoribosyl)-5-formamido-4-imidazolecarboxamide <=> IMP. IMP + H2O <=> 1-(5'-Phosphoribosyl)-5-formamido-4-imidazolecarboxamide (R01127, EC 3.5.4.10). Catalysed by phosphoribosylaminoimidazolecarboxamide formyltransferase / IMP cyclohydrolase: purH.

Pentose phosphate pathway (Pentose phosphate cycle) (module M00004, complete in this genome):
1. beta-D-Glucose 6-phosphate <=> D-Glucono-1,5-lactone 6-phosphate. beta-D-Glucose 6-phosphate + NADP+ <=> D-Glucono-1,5-lactone 6-phosphate + NADPH + H+ (R02736, EC 1.1.1.363, 1.1.1.49). Catalysed by glucose-6-phosphate 1-dehydrogenase: zwf (K0H81_09465). Alternatively: beta-D-Glucose 6-phosphate + NAD+ <=> D-Glucono-1,5-lactone 6-phosphate + NADH + H+ (R10907, EC 1.1.1.363). Catalysed by glucose-6-phosphate 1-dehydrogenase: zwf.
2. D-Glucono-1,5-lactone 6-phosphate <=> 6-Phospho-D-gluconate. D-Glucono-1,5-lactone 6-phosphate + H2O <=> 6-Phospho-D-gluconate (R02035, EC 3.1.1.31). Catalysed by 6-phosphogluconolactonase: pgl (K0H81_09470).
3. 6-Phospho-D-gluconate <=> D-Ribulose 5-phosphate. 6-Phospho-D-gluconate + NADP+ <=> D-Ribulose 5-phosphate + CO2 + NADPH + H+ (R01528, EC 1.1.1.44). Catalysed by 6-phosphogluconate dehydrogenase: gndA (K0H81_06815). Alternatively: 6-Phospho-D-gluconate + NAD+ <=> D-Ribulose 5-phosphate + CO2 + NADH + H+ (R10221, EC 1.1.1.343). Catalysed by 6-phosphogluconate dehydrogenase: gndA.
4. D-Ribulose 5-phosphate <=> D-Xylulose 5-phosphate (R01529, EC 5.1.3.1). Catalysed by ribulose-phosphate 3-epimerase: rpe (K0H81_01150).
5. From the product of step 3: D-Ribulose 5-phosphate <=> D-Ribose 5-phosphate. D-Ribose 5-phosphate <=> D-Ribulose 5-phosphate (R01056, EC 5.3.1.6). Catalysed by ribose 5-phosphate isomerase A: rpiA (K0H81_15945).
